Glycerophospholipid metabolism in Bacteroides fragilis YCH46
Subsystem of EMBL GEMs Bacteroides fragilis YCH46, a genome-scale metabolic model of Bacteroides fragilis YCH46. It holds 95 reactions and 12 genes.
The model file names no subsystems; reactions are grouped by the subsystem or pathway that their identifiers have in BiGG, VMH, KEGG or MetaCyc, so a group may be only a fragment of its pathway.

- Acetol + H+ + NADH => (R)-Propane-1,2-diol + NAD+ in the cytosol. Aldose reductase (acetol), no gene assigned.
- 1,2-Diacyl-sn-glycerol (didodecanoyl, n-C12:0) + ATP => ADP + H+ + 1,2-didodecanoyl-sn-glycerol 3-phosphate in the cytosol. Diacylglycerol kinase (n-C12:0), encoded by YP_099533.1.
- CTP + H+ + 1,2-didodecanoyl-sn-glycerol 3-phosphate => CDP-1,2-didodecanoylglycerol + Diphosphate in the cytosol. CDP-diacylglycerol synthetase (n-C12:0) (EC 2.7.7.41), encoded by YP_098058.1 or YP_100864.1 or YP_101176.1.
- CDP-1,2-didodecanoylglycerol + Glycerol 3-phosphate => CMP + H+ + Phosphatidylglycerophosphate (didodecanoyl, n-C12:0) in the cytosol. Phosphatidylglycerol synthase (n-C12:0) (EC 2.7.8.5), no gene assigned.
- CDP-1,2-didodecanoylglycerol + L-Serine => CMP + H+ + Phosphatidylserine (didodecanoyl, n-C12:0) in the cytosol. Phosphatidylserine syntase (n-C12:0) (EC 2.7.8.8), encoded by YP_097991.1.
- H+ + Phosphatidylserine (didodecanoyl, n-C12:0) => CO2 + Phosphatidylethanolamine (didodecanoyl, n-C12:0) in the cytosol. Phosphatidylserine decarboxylase (n-C12:0) (EC 4.1.1.65), encoded by YP_097992.1.
- 1,2-Diacyl-sn-glycerol (ditetradecanoyl, n-C14:0) + ATP => ADP + H+ + 1,2-ditetradecanoyl-sn-glycerol 3-phosphate in the cytosol. Diacylglycerol kinase (n-C14:0), encoded by YP_099533.1.
- CTP + H+ + 1,2-ditetradecanoyl-sn-glycerol 3-phosphate => CDP-1,2-ditetradecanoylglycerol + Diphosphate in the cytosol. CDP-diacylglycerol synthetase (n-C14:0) (EC 2.7.7.41), encoded by YP_098058.1 or YP_100864.1 or YP_101176.1.
- CDP-1,2-ditetradecanoylglycerol + L-Serine => CMP + H+ + Phosphatidylserine (ditetradecanoyl, n-C14:0) in the cytosol. Phosphatidylserine syntase (n-C14:0), encoded by YP_097991.1.
- H+ + Phosphatidylserine (ditetradecanoyl, n-C14:0) => CO2 + Phosphatidylethanolamine (ditetradecanoyl, n-C14:0) in the cytosol. Phosphatidylserine decarboxylase (n-C14:0), encoded by YP_097992.1.
- 1,2-Diacyl-sn-glycerol (ditetradec-7-enoyl, n-C14:1) + ATP => ADP + H+ + 1,2-ditetradec-7-enoyl-sn-glycerol 3-phosphate in the cytosol. Diacylglycerol kinase (n-C14:1), encoded by YP_099533.1.
- CTP + H+ + 1,2-ditetradec-7-enoyl-sn-glycerol 3-phosphate => CDP-1,2-ditetradec-7-enoylglycerol + Diphosphate in the cytosol. CDP-diacylglycerol synthetase (n-C14:1) (EC 2.7.7.41), encoded by YP_098058.1 or YP_100864.1.
- CDP-1,2-ditetradec-7-enoylglycerol + L-Serine => CMP + H+ + Phosphatidylserine (ditetradec-7-enoyl, n-C14:1) in the cytosol. Phosphatidylserine syntase (n-C14:1), encoded by YP_097991.1.
- H+ + Phosphatidylserine (ditetradec-7-enoyl, n-C14:1) => CO2 + Phosphatidylethanolamine (ditetradec-7-enoyl, n-C14:1) in the cytosol. Phosphatidylserine decarboxylase (n-C14:1), encoded by YP_097992.1.
- 1,2-Diacyl-sn-glycerol (dihexadecanoyl, n-C16:0) + ATP => ADP + H+ + 1,2-dihexadecanoyl-sn-glycerol 3-phosphate in the cytosol. Diacylglycerol kinase (n-C16:0) (EC 2.7.1.107), encoded by YP_099533.1.
- CTP + H+ + 1,2-dihexadecanoyl-sn-glycerol 3-phosphate => CDP-1,2-dihexadecanoylglycerol + Diphosphate in the cytosol. CDP-diacylglycerol synthetase (n-C16:0) (EC 2.7.7.41), encoded by YP_098058.1 or YP_100864.1 or YP_101176.1.
- CDP-1,2-dihexadecanoylglycerol + Myo-Inositol => CMP + H+ + Phosphatidyl 1D myo inositol in the cytosol. CDPPT160, no gene assigned.
- CDP-1,2-dihexadecanoylglycerol + L-Serine => CMP + H+ + Phosphatidylserine (dihexadecanoyl, n-C16:0) in the cytosol. Phosphatidylserine syntase (n-C16:0) (EC 2.7.8.8), encoded by YP_097991.1.
- H+ + Phosphatidylserine (dihexadecanoyl, n-C16:0) => CO2 + Phosphatidylethanolamine (dihexadecanoyl, n-C16:0) in the cytosol. Phosphatidylserine decarboxylase (n-C16:0) (EC 4.1.1.65), encoded by YP_097992.1.
- 1,2-Diacyl-sn-glycerol (dihexadec-9-enoyl, n-C16:1) + ATP => ADP + H+ + 1,2-dihexadec-9-enoyl-sn-glycerol 3-phosphate in the cytosol. Diacylglycerol kinase (n-C16:1), encoded by YP_099533.1.
- CTP + H+ + 1,2-dihexadec-9-enoyl-sn-glycerol 3-phosphate => CDP-1,2-dihexadec-9-enoylglycerol + Diphosphate in the cytosol. CDP-diacylglycerol synthetase (n-C16:1) (EC 2.7.7.41), encoded by YP_098058.1 or YP_100864.1 or YP_101176.1.
- CDP-1,2-dihexadec-9-enoylglycerol + Glycerol 3-phosphate => CMP + H+ + Phosphatidylglycerophosphate (dihexadec-9-enoyl, n-C16:1) in the cytosol. Phosphatidylglycerol synthase (n-C16:1) (EC 2.7.8.5), no gene assigned.
- CDP-1,2-dihexadec-9-enoylglycerol + L-Serine => CMP + H+ + Phosphatidylserine (dihexadec-9-enoyl, n-C16:1) in the cytosol. Phosphatidylserine syntase (n-C16:1) (EC 2.7.8.8), encoded by YP_097991.1.
- H+ + Phosphatidylserine (dihexadec-9-enoyl, n-C16:1) => CO2 + Phosphatidylethanolamine (dihexadec-9enoyl, n-C16:1) in the cytosol. Phosphatidylserine decarboxylase (n-C16:1) (EC 4.1.1.65), encoded by YP_097992.1.
- 1,2-Diacyl-sn-glycerol (dioctadecanoyl, n-C18:0) + ATP => ADP + H+ + 1,2-dioctadecanoyl-sn-glycerol 3-phosphate in the cytosol. Diacylglycerol kinase (n-C18:0), encoded by YP_099533.1.
- CTP + H+ + 1,2-dioctadecanoyl-sn-glycerol 3-phosphate => CDP-1,2-dioctadecanoylglycerol + Diphosphate in the cytosol. CDP-diacylglycerol synthetase (n-C18:0) (EC 2.7.7.41), encoded by YP_098058.1 or YP_100864.1 or YP_101176.1.
- CDP-1,2-dioctadecanoylglycerol + Glycerol 3-phosphate => CMP + H+ + Phosphatidylglycerophosphate (dioctadecanoyl, n-C18:0) in the cytosol. Phosphatidylglycerol synthase (n-C18:0) (EC 2.7.8.5), no gene assigned.
- H2O + Phosphatidylglycerophosphate (dioctadecanoyl, n-C18:0) => Phosphatidylglycerol (dioctadecanoyl, n-C18:0) + Phosphate in the cytosol. Phosphatidylglycerol phosphate phosphatase (n-C18:0) (EC 3.1.3.27), no gene assigned.
- CDP-1,2-dioctadecanoylglycerol + L-Serine => CMP + H+ + Phosphatidylserine (dioctadecanoyl, n-C18:0) in the cytosol. Phosphatidylserine syntase (n-C18:0) (EC 2.7.8.8), encoded by YP_097991.1.
- H+ + Phosphatidylserine (dioctadecanoyl, n-C18:0) => CO2 + Phosphatidylethanolamine (dioctadecanoyl, n-C18:0) in the cytosol. Phosphatidylserine decarboxylase (n-C18:0) (EC 4.1.1.65), encoded by YP_097992.1.
- 1,2-Diacyl-sn-glycerol (dioctadec-11-enoyl, n-C18:1) + ATP => ADP + H+ + 1,2-dioctadec-11-enoyl-sn-glycerol 3-phosphate in the cytosol. Diacylglycerol kinase (n-C18:1), encoded by YP_099533.1.
- CTP + H+ + 1,2-dioctadec-11-enoyl-sn-glycerol 3-phosphate => CDP-1,2-dioctadec-11-enoylglycerol + Diphosphate in the cytosol. CDP-diacylglycerol synthetase (n-C18:1) (EC 2.7.7.41), encoded by YP_098058.1 or YP_100864.1 or YP_101176.1.
- CDP-1,2-dioctadec-11-enoylglycerol + Glycerol 3-phosphate => CMP + H+ + Phosphatidylglycerophosphate (dioctadec-11-enoyl, n-C18:1) in the cytosol. Phosphatidylglycerol synthase (n-C18:1) (EC 2.7.8.5), no gene assigned.
- CDP-1,2-dioctadec-11-enoylglycerol + L-Serine => CMP + H+ + Phosphatidylserine (dioctadec-11-enoyl, n-C18:1) in the cytosol. Phosphatidylserine syntase (n-C18:1) (EC 2.7.8.8), encoded by YP_097991.1.
- H+ + Phosphatidylserine (dioctadec-11-enoyl, n-C18:1) => CO2 + Phosphatidylethanolamine (dioctadec-11-enoyl, n-C18:1) in the cytosol. Phosphatidylserine decarboxylase (n-C18:1) (EC 4.1.1.65), encoded by YP_097992.1.
- 2-Acyl-sn-glycero-3-phosphoethanolamine (n-C12:0) + H2O => Dodecanoate (n-C12:0) + Sn-Glycero-3-phosphoethanolamine + H+ in the cytosol. Lysophospholipase L2 (2-acylglycerophosphoethanolamine, n-C12:0), no gene assigned.
- 2-Acyl-sn-glycero-3-phosphoethanolamine (n-C12:0) + ATP + Dodecanoate (n-C12:0) => AMP + Phosphatidylethanolamine (didodecanoyl, n-C12:0) + Diphosphate in the cytosol. 2-acyl-glycerophospho-ethanolamine acyltransferase (n-C12:0), encoded by YP_099425.1.
- 2-Acyl-sn-glycero-3-phosphoglycerol (n-C12:0) + ATP + Dodecanoate (n-C12:0) => AMP + Phosphatidylglycerol (didodecanoyl, n-C12:0) + Diphosphate in the cytosol. 2-acyl-glycerophospho-glycerol acyltransferase (n-C12:0), encoded by YP_099425.1.
- Sn-Glycero-3-phosphoethanolamine + H2O => Ethanolamine + Glycerol 3-phosphate + H+ in the cytosol. Glycerophosphodiester phosphodiesterase (Glycerophosphoethanolamine) (EC 3.1.4.46), encoded by YP_099924.1 or YP_101715.1.
- Dodecanoyl-ACP (n-C12:0ACP) + Glycerol 3-phosphate => 1-dodecanoyl-sn-glycerol 3-phosphate + Acyl carrier protein in the cytosol. Glycerol-3-phosphate acyltransferase (C12:0) (EC 2.3.1.15), no gene assigned.
- 1-dodecanoyl-sn-glycerol 3-phosphate + Dodecanoyl-ACP (n-C12:0ACP) => Acyl carrier protein + 1,2-didodecanoyl-sn-glycerol 3-phosphate in the cytosol. 1-tetradecanoyl-sn-glycerol 3-phosphate O-acyltransferase (n-C12:0) (EC 2.3.1.51), encoded by YP_100427.1 or YP_100863.1.
- Glycerol 3-phosphate + Myristoyl-ACP (n-C14:0ACP) => 1-tetradecanoyl-sn-glycerol 3-phosphate + Acyl carrier protein in the cytosol. Glycerol-3-phosphate acyltransferase (C14:0) (EC 2.3.1.15), no gene assigned.
- 1-tetradecanoyl-sn-glycerol 3-phosphate + Myristoyl-ACP (n-C14:0ACP) => Acyl carrier protein + 1,2-ditetradecanoyl-sn-glycerol 3-phosphate in the cytosol. 1-tetradecanoyl-sn-glycerol 3-phosphate O-acyltransferase (n-C14:0) (EC 2.3.1.51), encoded by YP_100427.1 or YP_100863.1.
- Glycerol 3-phosphate + Cis-tetradec-7-enoyl-[acyl-carrier protein] (n-C14:1) => 1-tetradec-7-enoyl-sn-glycerol 3-phosphate + Acyl carrier protein in the cytosol. Glycerol-3-phosphate acyltransferase (C14:1) (EC 2.3.1.15), no gene assigned.
- 1-tetradec-7-enoyl-sn-glycerol 3-phosphate + Cis-tetradec-7-enoyl-[acyl-carrier protein] (n-C14:1) => Acyl carrier protein + 1,2-ditetradec-7-enoyl-sn-glycerol 3-phosphate in the cytosol. 1-tetradec-7-enoyl-sn-glycerol 3-phosphate O-acyltransferase (n-C14:1) (EC 2.3.1.51), encoded by YP_100427.1.
- Glycerol 3-phosphate + Palmitoyl-ACP (n-C16:0ACP) => 1-hexadecanoyl-sn-glycerol 3-phosphate + Acyl carrier protein in the cytosol. Glycerol-3-phosphate acyltransferase (C16:0) (EC 2.3.1.15), no gene assigned.
- 1-hexadecanoyl-sn-glycerol 3-phosphate + Palmitoyl-ACP (n-C16:0ACP) => Acyl carrier protein + 1,2-dihexadecanoyl-sn-glycerol 3-phosphate in the cytosol. 1-hexadecanoyl-sn-glycerol 3-phosphate O-acyltransferase (n-C16:0) (EC 2.3.1.51), encoded by YP_100427.1 or YP_100863.1.
- Glycerol 3-phosphate + Cis-hexadec-9-enoyl-[acyl-carrier protein] (n-C16:1) => 1-hexadec-9-enoyl-sn-glycerol 3-phosphate + Acyl carrier protein in the cytosol. Glycerol-3-phosphate acyltransferase (C16:1) (EC 2.3.1.15), no gene assigned.
- 1-hexadec-9-enoyl-sn-glycerol 3-phosphate + Cis-hexadec-9-enoyl-[acyl-carrier protein] (n-C16:1) => Acyl carrier protein + 1,2-dihexadec-9-enoyl-sn-glycerol 3-phosphate in the cytosol. 1-hexadec-7-enoyl-sn-glycerol 3-phosphate O-acyltransferase (n-C16:1) (EC 2.3.1.51), encoded by YP_100427.1 or YP_100863.1.
- Glycerol 3-phosphate + Octadecanoyl-ACP (n-C18:0ACP) => 1-octadecanoyl-sn-glycerol 3-phosphate + Acyl carrier protein in the cytosol. Glycerol-3-phosphate acyltransferase (C18:0) (EC 2.3.1.15), no gene assigned.
- 1-octadecanoyl-sn-glycerol 3-phosphate + Octadecanoyl-ACP (n-C18:0ACP) => Acyl carrier protein + 1,2-dioctadecanoyl-sn-glycerol 3-phosphate in the cytosol. 1-octadecanoyl-sn-glycerol 3-phosphate O-acyltransferase (n-C18:0) (EC 2.3.1.51), encoded by YP_100427.1 or YP_100863.1.
- Glycerol 3-phosphate + Cis-octadec-11-enoyl-[acyl-carrier protein] (n-C18:1) => 1-octadec-11-enoyl-sn-glycerol 3-phosphate + Acyl carrier protein in the cytosol. Glycerol-3-phosphate acyltransferase (C18:1) (EC 2.3.1.15), no gene assigned.
- 1-octadec-11-enoyl-sn-glycerol 3-phosphate + Cis-octadec-11-enoyl-[acyl-carrier protein] (n-C18:1) => Acyl carrier protein + 1,2-dioctadec-11-enoyl-sn-glycerol 3-phosphate in the cytosol. 1-octadec-7-enoyl-sn-glycerol 3-phosphate O-acyltransferase (n-C18:1) (EC 2.3.1.51), encoded by YP_100427.1 or YP_100863.1.
- Glycerol 3-phosphate + NAD+ <=> Dihydroxyacetone phosphate + H+ + NADH in the cytosol. Glycerol-3-phosphate dehydrogenase (NAD) (EC 1.1.1.94), encoded by YP_101087.1.
- 2-Acyl-sn-glycero-3-phosphoethanolamine (n-C14:0) + H2O => Sn-Glycero-3-phosphoethanolamine + H+ + Tetradecanoate (n-C14:0) in the cytosol. Lysophospholipase L2 (2-acylglycerophosphoethanolamine, n-C14:0), no gene assigned.
- 2-Acyl-sn-glycero-3-phosphoethanolamine (n-C14:0) + ATP + Tetradecanoate (n-C14:0) => AMP + Phosphatidylethanolamine (ditetradecanoyl, n-C14:0) + Diphosphate in the cytosol. 2-acyl-glycerophospho-ethanolamine acyltransferase (n-C14:0), encoded by YP_099425.1.
- 2-Acyl-sn-glycero-3-phosphoglycerol (n-C14:0) + ATP + Tetradecanoate (n-C14:0) => AMP + Phosphatidylglycerol (ditetradecanoyl, n-C14:0) + Diphosphate in the cytosol. 2-acyl-glycerophospho-glycerol acyltransferase (n-C14:0), encoded by YP_099425.1.
- 2-Acyl-sn-glycero-3-phosphoethanolamine (n-C14:1) + H2O => Sn-Glycero-3-phosphoethanolamine + H+ + Tetradecenoate (n-C14:1) in the cytosol. Lysophospholipase L2 (2-acylglycerophosphoethanolamine, n-C14:1), no gene assigned.
- 2-Acyl-sn-glycero-3-phosphoethanolamine (n-C14:1) + ATP + Tetradecenoate (n-C14:1) => AMP + Phosphatidylethanolamine (ditetradec-7-enoyl, n-C14:1) + Diphosphate in the cytosol. 2-acyl-glycerophospho-ethanolamine acyltransferase (n-C14:1), encoded by YP_099425.1.
- 2-Acyl-sn-glycero-3-phosphoglycerol (n-C14:1) + ATP + Tetradecenoate (n-C14:1) => AMP + Phosphatidylglycerol (ditetradec-7-enoyl, n-C14:1) + Diphosphate in the cytosol. 2-acyl-glycerophospho-glycerol acyltransferase (n-C14:1), encoded by YP_099425.1.
- 2-Acyl-sn-glycero-3-phosphoethanolamine (n-C16:0) + H2O => Sn-Glycero-3-phosphoethanolamine + H+ + Hexadecanoate (n-C16:0) in the cytosol. Lysophospholipase L2 (2-acylglycerophosphoethanolamine, n-C16:0) (EC 3.1.1.5), no gene assigned.
- 2-Acyl-sn-glycero-3-phosphoethanolamine (n-C16:0) + ATP + Hexadecanoate (n-C16:0) => AMP + Phosphatidylethanolamine (dihexadecanoyl, n-C16:0) + Diphosphate in the cytosol. 2-acyl-glycerophospho-ethanolamine acyltransferase (n-C16:0) (EC 2.3.1.40), encoded by YP_099425.1.
- 2-Acyl-sn-glycero-3-phosphoglycerol (n-C16:0) + ATP + Hexadecanoate (n-C16:0) => AMP + Phosphatidylglycerol (dihexadecanoyl, n-C16:0) + Diphosphate in the cytosol. 2-acyl-glycerophospho-glycerol acyltransferase (n-C16:0), encoded by YP_099425.1.
- 2-Acyl-sn-glycero-3-phosphoethanolamine (n-C18:0) + H2O => Sn-Glycero-3-phosphoethanolamine + H+ + Octadecanoate (n-C18:0) in the cytosol. Lysophospholipase L2 (2-acylglycerophosphoethanolamine, n-C18:0) (EC 3.1.1.5), no gene assigned.
- 2-Acyl-sn-glycero-3-phosphoethanolamine (n-C18:0) + ATP + Octadecanoate (n-C18:0) => AMP + Phosphatidylethanolamine (dioctadecanoyl, n-C18:0) + Diphosphate in the cytosol. 2-acyl-glycerophospho-ethanolamine acyltransferase (n-C18:0) (EC 2.3.1.40), encoded by YP_099425.1.
- 2-Acyl-sn-glycero-3-phosphoglycerol (n-C18:0) + ATP + Octadecanoate (n-C18:0) => AMP + Phosphatidylglycerol (dioctadecanoyl, n-C18:0) + Diphosphate in the cytosol. 2-acyl-glycerophospho-glycerol acyltransferase (n-C18:0), encoded by YP_099425.1.
- 2-Acyl-sn-glycero-3-phosphoglycerol (n-C12:0) + H2O => Dodecanoate (n-C12:0) + Glycerophosphoglycerol + H+ in the cytosol. Lysophospholipase L2 (2-acylglycerophosphoglycerol, n-C12:0), no gene assigned.
- Glycerophosphoglycerol + H2O => Glycerol + Glycerol 3-phosphate + H+ in the cytosol. Glycerophosphodiester phosphodiesterase (Glycerophosphoglycerol) (EC 3.1.4.46), encoded by YP_101715.1.
- 2-Acyl-sn-glycero-3-phosphoglycerol (n-C16:1) + H2O => Glycerophosphoglycerol + H+ + Hexadecenoate (n-C16:1) in the cytosol. Lysophospholipase L2 (2-acylglycerophosphoglycerol, n-C16:1), no gene assigned.
- 2-Acyl-sn-glycero-3-phosphoglycerol (n-C16:1) + ATP + Hexadecenoate (n-C16:1) => AMP + Phosphatidylglycerol (dihexadec-9-enoyl, n-C16:1) + Diphosphate in the cytosol. 2-acyl-glycerophospho-glycerol acyltransferase (n-C16:1), encoded by YP_099425.1.
- 2-Acyl-sn-glycero-3-phosphoglycerol (n-C18:0) + H2O => Glycerophosphoglycerol + H+ + Octadecanoate (n-C18:0) in the cytosol. Lysophospholipase L2 (2-acylglycerophosphoglycerol, n-C18:0), no gene assigned.
- 2-Acyl-sn-glycero-3-phosphoglycerol (n-C18:1) + H2O => Glycerophosphoglycerol + H+ + Octadecenoate (n-C18:1) in the cytosol. Lysophospholipase L2 (2-acylglycerophosphoglycerol, n-C18:1), no gene assigned.
- 2-Acyl-sn-glycero-3-phosphoglycerol (n-C18:1) + ATP + Octadecenoate (n-C18:1) => AMP + Phosphatidylglycerol (dioctadec-11-enoyl, n-C18:1) + Diphosphate in the cytosol. 2-acyl-glycerophospho-glycerol acyltransferase (n-C18:1), encoded by YP_099425.1.
- H2O + 1,2-didodecanoyl-sn-glycerol 3-phosphate => 1,2-Diacyl-sn-glycerol (didodecanoyl, n-C12:0) + Phosphate in the periplasm. Phosphatidate phosphatase (periplasmic, n-C12:0), no gene assigned.
- H2O + 1,2-ditetradecanoyl-sn-glycerol 3-phosphate => 1,2-Diacyl-sn-glycerol (ditetradecanoyl, n-C14:0) + Phosphate in the periplasm. Phosphatidate phosphatase (periplasmic, n-C14:0), no gene assigned.
- H2O + 1,2-ditetradec-7-enoyl-sn-glycerol 3-phosphate => 1,2-Diacyl-sn-glycerol (ditetradec-7-enoyl, n-C14:1) + Phosphate in the periplasm. Phosphatidate phosphatase (periplasmic, n-C14:1), no gene assigned.
- H2O + 1,2-dihexadec-9-enoyl-sn-glycerol 3-phosphate => 1,2-Diacyl-sn-glycerol (dihexadec-9-enoyl, n-C16:1) + Phosphate in the periplasm. Phosphatidate phosphatase (periplasmic, n-C16:1), no gene assigned.
- H2O + 1,2-dioctadecanoyl-sn-glycerol 3-phosphate => 1,2-Diacyl-sn-glycerol (dioctadecanoyl, n-C18:0) + Phosphate in the periplasm. Phosphatidate phosphatase (periplasmic, n-C18:0), no gene assigned.
- H2O + 1,2-dioctadec-11-enoyl-sn-glycerol 3-phosphate => 1,2-Diacyl-sn-glycerol (dioctadec-11-enoyl, n-C18:1) + Phosphate in the periplasm. Phosphatidate phosphatase (periplasmic, n-C18:1), no gene assigned.
- H2O + Phosphatidylglycerophosphate (didodecanoyl, n-C12:0) => Phosphatidylglycerol (didodecanoyl, n-C12:0) + Phosphate in the periplasm. Phosphatidylglycerol phosphate phosphatase (periplasm, n-C14:0) (EC 3.1.3.27), no gene assigned.
- H2O + Phosphatidylglycerol (didodecanoyl, n-C12:0) => 2-Acyl-sn-glycero-3-phosphoglycerol (n-C12:0) + Dodecanoate (n-C12:0) + H+ in the periplasm. Phospholipase A1 (phosphatidylglycerol, n-C12:0) (periplasm), no gene assigned.
- H2O + Phosphatidylglycerophosphate (dihexadec-9-enoyl, n-C16:1) => Phosphatidylglycerol (dihexadec-9-enoyl, n-C16:1) + Phosphate in the periplasm. Phosphatidylglycerol phosphate phosphatase (periplasm, n-C16:1) (EC 3.1.3.27), no gene assigned.
- H2O + Phosphatidylglycerol (dihexadec-9-enoyl, n-C16:1) => 2-Acyl-sn-glycero-3-phosphoglycerol (n-C16:1) + H+ + Hexadecenoate (n-C16:1) in the periplasm. Phospholipase A1 (phosphatidylglycerol, n-C16:1) (periplasm), no gene assigned.
- H2O + Phosphatidylglycerophosphate (dioctadec-11-enoyl, n-C18:1) => Phosphatidylglycerol (dioctadec-11-enoyl, n-C18:1) + Phosphate in the periplasm. Phosphatidylglycerol phosphate phosphatase (periplasm, n-C18:1) (EC 3.1.3.27), no gene assigned.
- H2O + Phosphatidylglycerol (dioctadec-11-enoyl, n-C18:1) => 2-Acyl-sn-glycero-3-phosphoglycerol (n-C18:1) + H+ + Octadecenoate (n-C18:1) in the periplasm. Phospholipase A1 (phosphatidylglycerol, n-C18:1) (periplasm), no gene assigned.
- H2O + Phosphatidylethanolamine (didodecanoyl, n-C12:0) => 2-Acyl-sn-glycero-3-phosphoethanolamine (n-C12:0) + Dodecanoate (n-C12:0) + H+ in the periplasm. Phospholipase A1 (phosphatidylethanolamine, n-C12:0) (periplasm), no gene assigned.
- H2O + Phosphatidylethanolamine (ditetradecanoyl, n-C14:0) => 2-Acyl-sn-glycero-3-phosphoethanolamine (n-C14:0) + H+ + Tetradecanoate (n-C14:0) in the periplasm. Phospholipase A1 (phosphatidylethanolamine, n-C14:0) (periplasm), no gene assigned.
- H2O + Phosphatidylethanolamine (ditetradec-7-enoyl, n-C14:1) => 2-Acyl-sn-glycero-3-phosphoethanolamine (n-C14:1) + H+ + Tetradecenoate (n-C14:1) in the periplasm. Phospholipase A1 (phosphatidylethanolamine, n-C14:1) (periplasm), no gene assigned.
- H2O + Phosphatidylethanolamine (dihexadecanoyl, n-C16:0) => 2-Acyl-sn-glycero-3-phosphoethanolamine (n-C16:0) + H+ + Hexadecanoate (n-C16:0) in the periplasm. Phospholipase A1 (phosphatidylethanolamine, n-C16:0) (periplasm) (EC 3.1.1.32), no gene assigned.
- H2O + Phosphatidylethanolamine (dioctadecanoyl, n-C18:0) => 2-Acyl-sn-glycero-3-phosphoethanolamine (n-C18:0) + H+ + Octadecanoate (n-C18:0) in the periplasm. Phospholipase A1 (phosphatidylethanolamine, n-C18:0) (periplasm) (EC 3.1.1.32), no gene assigned.
- H2O + Phosphatidylglycerol (ditetradecanoyl, n-C14:0) => 2-Acyl-sn-glycero-3-phosphoglycerol (n-C14:0) + H+ + Tetradecanoate (n-C14:0) in the periplasm. Phospholipase A1 (phosphatidylglycerol, n-C14:0) (periplasm), no gene assigned.
- H2O + Phosphatidylglycerol (ditetradec-7-enoyl, n-C14:1) => 2-Acyl-sn-glycero-3-phosphoglycerol (n-C14:1) + H+ + Tetradecenoate (n-C14:1) in the periplasm. Phospholipase A1 (phosphatidylglycerol, n-C14:1) (periplasm), no gene assigned.
- H2O + Phosphatidylglycerol (dihexadecanoyl, n-C16:0) => 2-Acyl-sn-glycero-3-phosphoglycerol (n-C16:0) + H+ + Hexadecanoate (n-C16:0) in the periplasm. Phospholipase A1 (phosphatidylglycerol, n-C16:0) (periplasm), no gene assigned.
- H2O + Phosphatidylglycerol (dioctadecanoyl, n-C18:0) => 2-Acyl-sn-glycero-3-phosphoglycerol (n-C18:0) + H+ + Octadecanoate (n-C18:0) in the periplasm. Phospholipase A1 (phosphatidylglycerol, n-C18:0) (periplasm), no gene assigned.
- 5 H+ + 3 NADH + Sulfite => 3 H2O + Hydrogen sulfide + 3 NAD+ in the cytosol. Sulfite reductase, no gene assigned.